Escherichia_15 (cgj-tang/MAMBO_MCMC_run): Riboflavin metabolism
Organism: Escherichia coli MS 21-1
9 reactions and 7 genes.
The model file names no subsystems; reactions are grouped by the subsystem or pathway that their identifiers have in BiGG, VMH, KEGG or MetaCyc, so a group may be only a fragment of its pathway.

reaction | equation | compartment | EC | gene rule | PMID
rxn05040_c0: D ribulose 5 phosphate formate lyase L 3 4 dihydroxybutan 2 one 4 phosphate forming | D-Ribulose5-phosphate -> Formate + H+ + 3-4-dihydroxy-2-butanone4-phosphate | cytosol_0 | 4.1.99.12 | (fig|749527.3.peg.2262) and (fig|749527.3.peg.391) | -
rxn03080_c0: 5 amino 6 D ribitylaminouracil butanedionetransferase | 4--1-D-Ribitylamino-5-aminouracil + 3-4-dihydroxy-2-butanone4-phosphate <-> 2 H2O + Phosphate + H+ + 6-7-Dimethyl-8--1-D-ribityllumazine | cytosol_0 | 2.5.1.78 | fig|749527.3.peg.1863 | -
rxn00048_c0: 6 7 Dimethyl 8 1 D ribityllumazine 6 7 dimethyl 8 1 D ribityllumazine 2 3 butanediyltransferase | H+ + 2 6-7-Dimethyl-8--1-D-ribityllumazine -> Riboflavin + 4--1-D-Ribitylamino-5-aminouracil | cytosol_0 | 2.5.1.9 | fig|749527.3.peg.3547 | -
rxn00392_c0: ATP:riboflavin 5'-phosphotransferase | ATP + Riboflavin <-> ADP + FMN + H+ | cytosol_0 | 2.7.1.26 | (fig|749527.3.peg.4016) and (fig|749527.3.peg.4016) | -
rxn00122_c0: ATP:FMN adenylyltransferase | ATP + FMN -> PPi + FAD | cytosol_0 | 2.7.7.2 | (fig|749527.3.peg.4016) and (fig|749527.3.peg.4016) | -
rxn00300_c0: GTP 7 8 8 9 dihydrolase diphosphate forming | 3 H2O + GTP -> PPi + Formate + 3 H+ + 2,5-Diamino-6-(5'-phosphoribosylamino)-4-pyrimidineone | cytosol_0 | 3.5.4.25 | fig|749527.3.peg.391 | -
rxn02475_c0: 2 5 Diamino 6 hydroxy 4 5 phosphoribosylamino pyrimidine 2 aminohydrolase | H2O + H+ + 2,5-Diamino-6-(5'-phosphoribosylamino)-4-pyrimidineone -> NH3 + 5-Amino-6--5-phosphoribosylaminouracil | cytosol_0 | 3.5.4.26 | ((fig|749527.3.peg.1862) and (fig|749527.3.peg.1862)) or (fig|749527.3.peg.1103) | -
rxn02474_c0: 5-amino-6-(5-phosphoribitylamino)uracil:NADP+ 1'-oxidoreductase | NADP + 5-Amino-6--5-phosphoribitylaminouracil <-> NADPH + H+ + 5-Amino-6--5-phosphoribosylaminouracil | cytosol_0 | 1.1.1.193 | (fig|749527.3.peg.1862) or (fig|749527.3.peg.1862) | -
rxn05039_c0: pyrimidine phosphatase | H2O + 5-Amino-6--5-phosphoribitylaminouracil -> Phosphate + 4--1-D-Ribitylamino-5-aminouracil | cytosol_0 | 3.1.3.-, 3.1.3.104 | unknown gene | -

Genes: fig|749527.3.peg.2262, fig|749527.3.peg.391, fig|749527.3.peg.4016, fig|749527.3.peg.1863, fig|749527.3.peg.3547, fig|749527.3.peg.1862, fig|749527.3.peg.1103